AGORA 1.03 Aeromonas media WS: Citric acid cycle
Organism: Aeromonas media WS
21 reactions and 26 genes.

- Citrate <-> Isocitrate in the cytosol. Aconitase (EC 4.2.1.3), encoded by unknown gene and g.239700.CDS.585 and unknown gene and g.239700.CDS.585 and unknown gene.
- cis-Aconitate + H2O <-> Isocitrate in the cytosol. aconitase (half-reaction B, Isocitrate hydro-lyase) (EC 4.2.1.3), encoded by g.239700.CDS.585 or (g.239700.CDS.585 and unknown gene).
- Isocitrate + NAD+ <-> 2-Oxoglutarate + CO2 + NADH in the cytosol. isocitrate dehydrogenase NAD (EC 1.1.1.286, 1.1.1.41), encoded by g.239700.CDS.73.
- 2-Oxoglutarate + H+ + Thiamine diphosphate -> 3-Carboxy-1-hydroxypropyl-ThPP + CO2 in the cytosol. 2-oxoglutarate dehydrogenase, encoded by g.239700.CDS.1463.
- 3-Carboxy-1-hydroxypropyl-ThPP + lipoamide <-> S-Succinyldihydrolipoamide + Thiamine diphosphate in the cytosol. 3-Carboxy-1-hydroxypropyl-ThPP:lipoamide, encoded by g.239700.CDS.1463.
- Isocitrate -> glyoxylate + Succinate in the cytosol. Isocitrate lyase (EC 4.1.3.1), encoded by g.239700.CDS.2150.
- FAD + Succinate <-> FADH2 + Fumarate in the cytosol. succinate dehydrogenase (EC 1.3.5.1), encoded by g.239700.CDS.1829 or g.239700.CDS.1665 or ((g.239700.CDS.1844 or g.239700.CDS.3464) and (g.239700.CDS.3636 or g.239700.CDS.1671) and unknown gene) or g.239700.CDS.3564 or g.239700.CDS.3108.
- Fumarate + Menaquinol 8 -> Menaquinone 8 + Succinate in the cytosol. fumarate reductase, encoded by (g.239700.CDS.1671 or g.239700.CDS.3636) or unknown genes and g.239700.CDS.3108 and g.239700.CDS.1829 and g.239700.CDS.1665 and g.239700.CDS.3564) or ((g.239700.CDS.3464 or g.239700.CDS.1844) and (g.239700.CDS.1671 or g.239700.CDS.3636)).
- Ubiquinone-8 + Succinate -> Fumarate + Ubiquinol-8 in the cytosol. succinate dehydrogenase (irreversible), encoded by (g.239700.CDS.3636 or g.239700.CDS.1671) or (g.239700.CDS.1665 and g.239700.CDS.1829 and g.239700.CDS.3564 and unknown genes and g.239700.CDS.3108) or ((g.239700.CDS.3636 or g.239700.CDS.1671) and (g.239700.CDS.1844 or g.239700.CDS.3464)).
- 2-Demethylmenaquinol 8 + Fumarate -> 2-Demethylmenaquinone 8 + Succinate in the cytosol. fumarate reductase (EC 1.3.99.1), encoded by (g.239700.CDS.1671 or g.239700.CDS.3636) or (g.239700.CDS.3564 and g.239700.CDS.1665 and g.239700.CDS.1829 and g.239700.CDS.3108 and unknown genes or ((g.239700.CDS.3636 or g.239700.CDS.1671) and (g.239700.CDS.3464 or g.239700.CDS.1844)).
- ATP + CoA + Succinate <-> ADP + phosphate + Succinyl-CoA in the cytosol. succinyl-CoA synthetase (ADP-forming) (EC 6.2.1.5), encoded by g.239700.CDS.1466 and g.239700.CDS.1440.
- dihydrolipoamide + Succinyl-CoA -> S-Succinyldihydrolipoamide + CoA in the cytosol. succinyl-CoA:enzyme N6-(dihydrolipoyl)lysine S-succinyltransferase, irreversible, encoded by g.239700.CDS.1589.
- Fumarate + Ubiquinol-8 -> Ubiquinone-8 + Succinate in the cytosol. fumarate reductase, no gene assigned.
- Fumarate + H2O <-> (S)-malate(2-) in the cytosol. Fumarase (EC 4.2.1.2), encoded by g.239700.CDS.865 or g.239700.CDS.3518.
- (S)-malate(2-) + NAD+ <-> H+ + NADH + Oxaloacetate in the cytosol. Malate Dehydrogenase (EC 1.1.1.299, 1.1.1.37), encoded by g.239700.CDS.949 or g.239700.CDS.949.
- ITP(3-) + Oxaloacetate -> CO2 + IDP(3-) + Phosphoenolpyruvate in the cytosol. ITP oxaloacetate carboxy lyase adding ITP phosphoenolpyruvate forming, irreversible, encoded by g.239700.CDS.1277.
- Citrate + CoA + H+ <-> Acetyl-CoA + H2O + Oxaloacetate in the cytosol. Oxaloacetate synthase, reversible, encoded by g.239700.CDS.1410 or (g.239700.CDS.3126 or g.239700.CDS.1867).
- ATP + Oxaloacetate -> ADP + CO2 + Phosphoenolpyruvate in the cytosol. phosphoenolpyruvate carboxykinase (EC 4.1.1.49), encoded by g.239700.CDS.600.
- (S)-malate(2-) + NAD+ -> CO2 + NADH + pyruvate in the cytosol. malic enzyme (NAD) (EC 1.1.1.38, 1.1.1.39), encoded by g.239700.CDS.674 or g.239700.CDS.476 or g.239700.CDS.2951.
- Citrate <-> cis-Aconitate + H2O in the cytosol. aconitase (half-reaction A, Citrate hydro-lyase) (EC 4.2.1.3), encoded by g.239700.CDS.585 or (unknown gene and g.239700.CDS.585).
- FADH2 + Ubiquinone-8 <-> FAD + Ubiquinol-8 in the cytosol. succinate dehyrdogenase, encoded by ((g.239700.CDS.1844 or g.239700.CDS.3464) and (g.239700.CDS.1671 or g.239700.CDS.3636)) or g.239700.CDS.1829 or g.239700.CDS.1665.